One subsystem of 761_or_mb1_mdr_rdr_dp_mb2_lib_bz_fix (JorgeAEP/JorgeEspejel_MasterThesis), a genome-scale metabolic model of an organism or community that the file does not name: 11 reactions and 9 genes.
The model file names no subsystems; reactions are grouped by the subsystem or pathway that their identifiers have in BiGG, VMH, KEGG or MetaCyc, so a group may be only a fragment of its pathway.

1. 3-deoxy -D-manno-octulosonic -acid 8-phosphate synthase, EC 2.5.1.55
   D-Arabinose 5-phosphate + H2O + Phosphoenolpyruvate → 3-Deoxy-D-manno-octulosonate 8-phosphate + Phosphate  (cytosol)
   Genes: CMKDEE_02220

2. 3-deoxy-manno-octulosonate-8-phosphatase, EC 3.1.3.45
   H2O + 3-Deoxy-D-manno-octulosonate 8-phosphate → 3-Deoxy-D-manno-2-octulosonate + Phosphate  (cytosol)
   Genes: CMKDEE_03415

3. 3-deoxy-manno-octulosonate cytidylyltransferase, EC 2.7.7.38
   CTP + 3-Deoxy-D-manno-2-octulosonate → CMP-3-deoxy-D-manno-octulosonate + Diphosphate  (cytosol)
   Genes: CMKDEE_00639

4. 3-deoxy-D-manno-octulosonic acid transferase, EC 2.4.99.12
   CMP-3-deoxy-D-manno-octulosonate + 2,3,2'3'-Tetrakis(beta-hydroxymyristoyl)-D-glucosaminyl-1,6-beta-D-glucosamine 1,4'-bisphosphate → CMP + H+ + KDO-lipid IV(A)  (cytosol)

5. 3-deoxy-D-manno-octulosonic acid transferase, EC 2.4.99.13
   CMP-3-deoxy-D-manno-octulosonate + KDO-lipid IV(A) → CMP + H+ + KDO(2)-lipid IV(A)  (cytosol)

6. UDP-N-acetylglucosamine acyltransferase, EC 2.3.1.129
   (R)-3-Hydroxytetradecanoyl-[acyl-carrier protein] + UDP-N-acetyl-D-glucosamine ⇌ Acyl carrier protein + UDP-3-O-(3-hydroxytetradecanoyl)-N-acetylglucosamine  (cytosol)
   Genes: CMKDEE_01002 or CMKDEE_02145

7. UDP-3-O-acetylglucosamine deacetylase, EC 3.5.1.108
   H2O + UDP-3-O-(3-hydroxytetradecanoyl)-N-acetylglucosamine → Acetate + UDP-3-O-(3-hydroxytetradecanoyl)-D-glucosamine  (cytosol)
   Genes: CMKDEE_03627

8. UDP-3-O-(3-hydroxymyristoyl)glucosamine acyltransferase, EC 2.3.1.191
   (R)-3-Hydroxytetradecanoyl-[acyl-carrier protein] + UDP-3-O-(3-hydroxytetradecanoyl)-D-glucosamine → Acyl carrier protein + H+ + UDP-2,3-bis(3-hydroxytetradecanoyl)glucosamine  (cytosol)
   Genes: CMKDEE_02147

9. Lipid A disaccaride synthase, EC 2.4.1.182
   2,3-Bis(3-hydroxytetradecanoyl)-beta-D-glucosaminyl 1-phosphate + UDP-2,3-bis(3-hydroxytetradecanoyl)glucosamine → H+ + Lipid A Disaccharide + UDP  (cytosol)

10. Tetraacyldisaccharide 4'kinase, EC 2.7.1.130
   ATP + Lipid A Disaccharide → ADP + H+ + 2,3,2'3'-Tetrakis(beta-hydroxymyristoyl)-D-glucosaminyl-1,6-beta-D-glucosamine 1,4'-bisphosphate  (cytosol)
   Genes: CMKDEE_00637

11. UDP-sugar hydrolase, EC 3.6.1.54
   H2O + UDP-2,3-bis(3-hydroxytetradecanoyl)glucosamine → 2 H+ + 2,3-Bis(3-hydroxytetradecanoyl)-beta-D-glucosaminyl 1-phosphate + UMP  (cytosol)
   Genes: CMKDEE_02283

Subsystem: Lipopolysaccharide Biosynthesis / Recycling